One subsystem of AGORA2 Salmonella enterica subsp arizonae serovar 62 z4 z23, a genome-scale metabolic model of Salmonella enterica subsp arizonae serovar 62 z4 z23, version 2.01: 24 reactions and 17 genes.

1. oxidoreductase, EC 1.14.13.-
   2-Octaprenyl-3-methyl-6-methoxy-1,4-benzoquinone + NADPH + O2 => H2O + NADP+ + 2-Octaprenyl-3-methyl-5-hydroxy-6-methoxy-1,4-benzoquinone  (cytosol)
   Genes: 41514.7.2180_16.peg
   MetaNetX MNXR60025

2. 3-demethylubiquinone-9 3-o-methyltransferase, EC 2.1.1.64
   S-Adenosyl-L-methionine + 2-Octaprenyl-3-methyl-5-hydroxy-6-methoxy-1,4-benzoquinone <=> S-Adenosyl-L-homocysteine + Ubiquinone-8  (cytosol)
   Genes: 41514.7.590_11.peg or 41514.7.590_11.peg
   MetaNetX MNXR85363

3. S-adenosylmethione:2-demthylmenaquinone methyltransferase (menaquinone 8)
   2-Demethylmenaquinone 8 + S-Adenosyl-L-methionine <=> S-Adenosyl-L-homocysteine + H+ + Menaquinone 8  (cytosol)
   Genes: 41514.7.3496.peg
   MetaNetX MNXR68360

4. S-adenosylmethione:2-demthylmenaquinole methyltransferase (menaquinone 8), EC 2.1.1.163
   2-Demethylmenaquinol 8 + S-Adenosyl-L-methionine => S-Adenosyl-L-homocysteine + H+ + Menaquinol 8  (cytosol)
   MetaNetX MNXR710

5. Chorismate pyruvate lyase, EC 4.1.3.40
   chorismate => 4-hydroxybenzoate + Pyruvate  (cytosol)
   Genes: 41514.7.3277_1.peg
   MetaNetX MNXR1161

6. Hydroxybenzoate octaprenyltransferase, EC 2.5.1.39
   4-hydroxybenzoate + all-trans-Octaprenyl diphosphate => 3-Octaprenyl-4-hydroxybenzoate + Diphosphate  (cytosol)
   Genes: 41514.7.3276_4.peg
   MetaNetX MNXR55621

7. Octaprenyl-hydroxybenzoate decarboxylase, EC 4.1.1.-
   3-Octaprenyl-4-hydroxybenzoate + H+ => 2-Octaprenylphenol + CO2  (cytosol)
   Genes: 41514.7.3488_6.peg
   MetaNetX MNXR3978

8. R04987, EC 1.14.13.-
   2-Octaprenylphenol + H+ + NADPH + O2 => 2-Octaprenyl-6-hydroxyphenol + H2O + NADP+  (cytosol)
   Genes: 41514.7.4359.peg
   MetaNetX MNXR15867

9. 2-octaprenyl-6-hydroxyphenol methylase, EC 2.1.1.222, 2.1.1.64
   2-Octaprenyl-6-hydroxyphenol + S-Adenosyl-L-methionine => 2-Octaprenyl-6-methoxyphenol + S-Adenosyl-L-homocysteine + H+  (cytosol)
   Genes: 41514.7.590_11.peg or 41514.7.590_11.peg
   MetaNetX MNXR3953

10. 2-octaprenyl-6-methoxyphenol hydroxylase, EC 1.14.13.-
   2-Octaprenyl-6-methoxyphenol + O2 => 2-Octaprenyl-6-methoxy-1,4-benzoquinone + H2O  (cytosol)
   Genes: 41514.7.4358.peg
   MetaNetX MNXR80794

11. 2-octaprenyl-6-methoxyphenol hydroxylase (anaerobic), EC 1.14.13.-
   2-Octaprenyl-6-methoxyphenol + 2 ATP + 3 H2O + NAD+ => 2-Octaprenyl-6-methoxy-1,4-benzoquinol + 2 ADP + 3 H+ + NADH + 2 phosphate  (cytosol)

12. 2-Octaprenyl-6-methoxy-benzoquinol methylase, EC 2.1.1.201
   2-Octaprenyl-6-methoxy-1,4-benzoquinol + S-Adenosyl-L-methionine => 2-Octaprenyl-3-methyl-6-methoxy- 1,4-benzoquinol + S-Adenosyl-L-homocysteine + H+  (cytosol)
   MetaNetX MNXR69584

13. 2-Octaprenyl-3-methyl-6-methoxy-1,4-benzoquinol hydroxylase (anaerobic), EC 1.14.13.-
   2-Octaprenyl-3-methyl-6-methoxy- 1,4-benzoquinol + 2 ATP + 3 H2O + NAD+ => 2-Octaprenyl-3-methyl-5-hydroxy-6-methoxy-1,4-benzoquinol + 2 ADP + 3 H+ + NADH + 2 phosphate  (cytosol)
   MetaNetX MNXR69587

14. 3-Dimethylubiquinonol 3-methyltransferase, EC 2.1.1.64
   2-Octaprenyl-3-methyl-5-hydroxy-6-methoxy-1,4-benzoquinol + S-Adenosyl-L-methionine => S-Adenosyl-L-homocysteine + H+ + Ubiquinol-8  (cytosol)
   MetaNetX MNXR1632

15. 2-Octaprenylphenol hydroxylase (anaerobic)
   2-Octaprenylphenol + 2 ATP + 3 H2O + NAD+ => 2-Octaprenyl-6-hydroxyphenol + 2 ADP + 3 H+ + NADH + 2 phosphate  (cytosol)
   MetaNetX MNXR3981

16. isochorismate synthase, EC 5.4.99.6
   chorismate <=> Isochorismate  (cytosol)
   Genes: 41514.7.564.peg
   MetaNetX MNXR3070

17. 2-succinyl-5-enolpyruvyl-6-hydroxy-3-cyclohexene-1-carboxylic-acid synthase, EC 2.2.1.9
   2-Oxoglutarate + H+ + Isochorismate => 2-Succinyl-5-enolpyruvyl-6-hydroxy-3-cyclohexene-1-carboxylate + CO2  (cytosol)
   Genes: 41514.7.565.peg
   MetaNetX MNXR57284

18. 2-succinyl-6-hydroxy-2,4-cyclohexadiene-1-carboxylate synthase, EC 4.2.99.20
   2-Succinyl-5-enolpyruvyl-6-hydroxy-3-cyclohexene-1-carboxylate => 2-Succinyl-6-hydroxy-2,4-cyclohexadiene-1-carboxylate + Pyruvate  (cytosol)
   Genes: 41514.7.566.peg
   MetaNetX MNXR57288

19. O-succinylbenzoate-CoA synthase, EC 4.2.1.-
   2-Succinyl-6-hydroxy-2,4-cyclohexadiene-1-carboxylate => H2O + o-Succinylbenzoate  (cytosol)
   Genes: 41514.7.568.peg
   MetaNetX MNXR4945

20. o-succinylbenzoate-CoA ligase, EC 6.2.1.26
   ATP + CoA + o-Succinylbenzoate => AMP + Diphosphate + O-Succinylbenzoyl-CoA  (cytosol)
   Genes: 41514.7.569.peg
   MetaNetX MNXR4944

21. 1,4-dihydroxy-2-naphthoyl-CoA synthase
   H+ + O-Succinylbenzoyl-CoA => 1,4-Dihydroxy-2-naphthoyl-CoA + H2O  (cytosol)
   Genes: SARI_RS02800

22. 1,4-dihydroxy-2-naphthoyl-CoA hydrolase
   1,4-Dihydroxy-2-naphthoyl-CoA + H2O => CoA + 1,4-Dihydroxy-2-naphthoate + H+  (cytosol)
   Genes: 41514.7.1538.peg

23. 1,4-dihydroxy-2-naphthoate octaprenyltransferase
   1,4-Dihydroxy-2-naphthoate + all-trans-Octaprenyl diphosphate => 2-Demethylmenaquinone 8 + CO2 + H+ + Diphosphate  (cytosol)
   Genes: 41514.7.3382.peg

24. naphthoate synthase, EC 4.1.3.36
   O-Succinylbenzoyl-CoA => CoA + 1,4-Dihydroxy-2-naphthoate  (cytosol)
   Genes: 41514.7.567.peg
   MetaNetX MNXR3857

Subsystem: Ubiquinone and other terpenoid-quinone biosynthesis